Lactobacillus capillatus DSM 19910 (Tjmoutinho/Lactobacillus): Naphthalene degradation
Organism: Liquorilactobacillus capillatus DSM 19910
7 reactions and 2 genes.
The model file names no subsystems; reactions are grouped by the subsystem or pathway that their identifiers have in BiGG, VMH, KEGG or MetaCyc, so a group may be only a fragment of its pathway.

1. rxn04723, EC 1.2.1.-
   H2O + NAD + 3-Methylsalicylaldehyde <=> NADH + 2 H+ + 3-Methylsalicylate  (cytosol)
   Genes: 1423731_._3_._peg_._1562

2. (2-naphthyl)methanol:NAD+ oxidoreductase, EC 1.1.1.1
   NAD + (2-Naphthyl)methanol <=> NADH + H+ + 2-Naphthaldehyde  (cytosol)
   Genes: 1423731_._3_._peg_._1851

3. rxn04737, EC 1.2.1.-
   H2O + NAD + 2-Naphthaldehyde <=> NADH + 2 H+ + 2-Naphthoic acid  (cytosol)
   Genes: 1423731_._3_._peg_._1562

4. salicylaldehyde:NAD+ oxidoreductase, EC 1.2.1.-, 1.2.1.65
   H2O + NAD + Salicylaldehyde <=> NADH + 2 H+ + SALC  (cytosol)
   Genes: 1423731_._3_._peg_._1562

5. 1-hydroxymethylnaphthalene:NAD+ oxidoreductase, EC 1.1.1.1
   NAD + 1-Naphthalenemethanol <=> NADH + H+ + 1-Naphthaldehyde  (cytosol)
   Genes: 1423731_._3_._peg_._1851

6. rxn04727, EC 1.2.1.-
   H2O + NAD + 1-Naphthaldehyde <=> NADH + 2 H+ + 1-Naphthoic acid  (cytosol)
   Genes: 1423731_._3_._peg_._1562

7. rxn04744, EC 1.2.1.-
   H2O + NAD + 4-Hydroxymethylsalicylaldehyde <=> NADH + 2 H+ + 4-Hydroxymethylsalicylate  (cytosol)
   Genes: 1423731_._3_._peg_._1562

Genes: 1423731_._3_._peg_._1562, 1423731_._3_._peg_._1851